De Novo Triacylglycerol Biosynthesis TG(14:0/14:1(9Z)/18:2(9Z,12Z)) (SMP0072688, PW073704)

Organism: Bos taurus
Category: Metabolic

Summary
A triglyceride (TG, triacylglycerol, TAG, or triacylglyceride) is an ester derived from glycerol and three fatty acids. Triglycerides are the main constituents of body fat in humans and other animals, as well as vegetable fat. They are also present in the blood to enable the bidirectional transference of adipose fat and blood glucose from the liver, and are a major component of human skin oils (Wikipedia). De novo biosynthesis of triglycerides is also known as the phosphatidic acid pathway, and it is mainly associated with the liver and adipose tissue. All membrane-localized enzymes are coloured dark green in the image. First, dihydroxyacetone phosphate (or glycerone phosphate) from glycolysis is used by the cytosolic enzyme glycerol-3-phosphate dehydrogenase [NAD(+)] to synthesize sn-glycerol 3-phosphate. Second, the mitochondrial outer membrane enzyme glycerol-3-phosphate acyltransferase esterifies an acyl-group to the sn-1 position of sn-glycerol 3-phosphate to form 1-acyl-sn-glycerol 3-phosphate (lysophosphatidic acid or LPA). The next three steps are localized to the endoplasmic reticulum membrane. The enzyme 1-acyl-sn-glycerol-3-phosphate acyltransferase converts LPA into phosphatidic acid (1,2-diacyl-sn-glycerol 3-phosphate) by esterifying an acyl-group to the sn-2 position of the glycerol backbone. Next, magnesium-dependent phosphatidate phosphatase catalyzes the conversion of phosphatidic acid into diacylglycerol. Last, the enzyme diacylglycerol O-acyltransferase synthesizes triacylglycerol from diacylglycerol and a fatty acyl-CoA.

Proteins
Glycerol-3-phosphate dehydrogenase [NAD(+)], cytoplasmic (GPD1, Q5EA88); Dihydroxyacetone phosphate acyltransferase (GNPAT, A4IF87); Lipin 1 (LPIN1, E1BPE8); Diacylglycerol O-acyltransferase 1 (DGAT1, Q8MK44); 1-acyl-sn-glycerol-3-phosphate acyltransferase alpha (AGPAT1, Q95JH2)

Metabolites
Coenzyme A; DG(14:0/14:1(9Z)/0:0); Dihydroxyacetone phosphate; Glycerol 3-phosphate; Hydrogen Ion; LPA(14:0/0:0); Linoleoyl-CoA; Myristoleoyl-CoA; NAD; NADH; PA(14:0/14:1(9Z)); Phosphate; TG(14:0/14:1(9Z)/18:2(9Z,12Z)); Tetradecanoyl-CoA; Water

Steps
1. NADH + Dihydroxyacetone phosphate + Hydrogen Ion => NAD + Glycerol 3-phosphate; catalyst: Glycerol-3-phosphate dehydrogenase [NAD(+)], cytoplasmic (GPD1)
2. Tetradecanoyl-CoA + Glycerol 3-phosphate => Coenzyme A + LPA(14:0/0:0); catalyst: Dihydroxyacetone phosphate acyltransferase (GNPAT)
3. Transport: LPA(14:0/0:0) [Mitochondrial Outer Membrane] => LPA(14:0/0:0) [Endoplasmic Reticulum Membrane]
4. LPA(14:0/0:0) + Myristoleoyl-CoA => Coenzyme A + PA(14:0/14:1(9Z)); catalyst: 1-acyl-sn-glycerol-3-phosphate acyltransferase alpha (AGPAT1)
5. PA(14:0/14:1(9Z)) + Water => DG(14:0/14:1(9Z)/0:0) + Phosphate; catalyst: Lipin 1 (LPIN1)
6. Linoleoyl-CoA + DG(14:0/14:1(9Z)/0:0) => Coenzyme A + TG(14:0/14:1(9Z)/18:2(9Z,12Z)); catalyst: Diacylglycerol O-acyltransferase 1 (DGAT1)

Linked pathways
Glycolysis via Dihydroxyacetone phosphate